Pathway: Aminobenzoate degradation - Pseudomonas fluorescens Pf0-1
KEGG pathway pfo00627
Organism: Pseudomonas fluorescens Pf0-1 (Prokaryotes > Bacteria > other Gammaproteobacteria > Pseudomonas)
Genes are placed on KEGG's reference pathway by orthology. The organism may not use every step.
Class: Metabolism > Xenobiotics biodegradation and metabolism

[Reactions]
4-Hydroxybenzaldehyde => 4-Hydroxybenzoate. 4-Hydroxybenzaldehyde + NAD+ + H2O <=> 4-Hydroxybenzoate + NADH + H+ (R01293, EC 1.2.1.28). Catalysed by benzaldehyde dehydrogenase (NAD): Pfl01_2977.
Benzaldehyde => Benzoate. Benzaldehyde + NAD+ + H2O <=> Benzoate + NADH + H+ (R01419, EC 1.2.1.28). Catalysed by benzaldehyde dehydrogenase (NAD): Pfl01_2977.
Phenol => 4-Hydroxybenzoate. 4-Hydroxybenzoate <=> Phenol + CO2 (R01238, EC 4.1.1.61). Catalysed by flavin prenyltransferase: ubiX (Pfl01_4986), Pfl01_3431.
Crotonoyl-CoA => (S)-3-Hydroxybutanoyl-CoA. (S)-3-Hydroxybutanoyl-CoA <=> Crotonoyl-CoA + H2O (R03026, EC 4.2.1.17). Catalysed by enoyl-CoA hydratase: Pfl01_2866.
Benzonitrile => Benzoate. Benzonitrile + 2 H2O <=> Benzoate + Ammonia (R05591, EC 3.5.5.1). Catalysed by nitrilase: Pfl01_2571.
Benzamide => Benzoate. Benzamide + H2O <=> Benzoate + Ammonia (R05590, EC 3.5.1.4). Catalysed by amidase: Pfl01_3257, Pfl01_1293, Pfl01_4304.
